1319.3 (emmamglass/PATHGENN): Limonene and pinene degradation
Organism: Streptococcus sp. 'group B'
5 reactions and 4 genes.
The model file names no subsystems; reactions are grouped by the subsystem or pathway that their identifiers have in BiGG, VMH, KEGG or MetaCyc, so a group may be only a fragment of its pathway.
The model names genes by KEGG entries, such as lmoi:VV02_16325. These are probably homologs, not this organism's own genes.

1. 4-isopropenyl-7-methyloxepan-2-one lactonohydrolase (rxn14136_c), EC 3.1.1.83
   (4S,7R)-4-Isopropenyl-7-methyl-2-oxo-oxepanone + H2O → (3S)-6-Hydroxy-3-isopropenyl-heptanoate + H+  (cytosol)
   Genes: lmoi:VV02_16325 or seq:SZO_15360

2. limonene,NADPH:oxygen oxidoreductase (rxn16230_c), EC 1.14.13.107
   (+)-Limonene + NADPH + O2 + H+ → Limonene oxide + H2O + NADP  (cytosol)
   Genes: ncy:NOCYR_3944 or gpo:GPOL_c09000

3. (S)-limonene,NADH:oxygen oxidoreductase (rxn16222_c), EC 1.14.13.107
   Limonene + NADH + O2 + H+ → (4S)-Limonene-1,2-epoxide + H2O + NAD  (cytosol)
   Genes: ncy:NOCYR_3944 or gpo:GPOL_c09000

4. Limonene 1,2-Monooxygenase (rxn04264_c), EC 1.14.13.107
   NADH + O2 + H+ + (+)-Limonene → H2O + NAD + Limonene oxide  (cytosol)
   Genes: ncy:NOCYR_3944 or gpo:GPOL_c09000

5. (S)-limonene,NADPH:oxygen oxidoreductase (rxn16226_c), EC 1.14.13.107
   NADPH + O2 + H+ + Limonene → H2O + NADP + (4S)-Limonene-1,2-epoxide  (cytosol)
   Genes: ncy:NOCYR_3944 or gpo:GPOL_c09000

Genes: lmoi:VV02_16325, seq:SZO_15360, ncy:NOCYR_3944, gpo:GPOL_c09000